One subsystem of AGORA2 Escherichia coli 95 0083, a genome-scale metabolic model of Escherichia coli 95 0083, version 2.01: 8 reactions and 18 genes.

reaction | equation | compartment | EC | gene rule | PMID
Aminobutyraldehyde Dehydrogenase | 4-Aminobutanal + H2O + NAD+ -> 4-Aminobutanoate + 2 H+ + NADH | cytosol | 1.2.1.-, 1.2.1.19, 1.2.1.3 | (WP_000115947.1 or WP_000048659.1 or WP_001075665.1 or WP_001301920.1 or WP_000153502.1) or EC950083_RS15145 or (EC950083_RS05410 or WP_000799956.1) or EC950083_RS15260 | -
4-Aminobutyraldehyde:nad[c]+ oxidoreductase | 4-Aminobutanal + H2O + NADP+ <-> 4-Aminobutanoate + 2 H+ + NADPH | cytosol | 1.2.1.3 | WP_000153502.1 or WP_001301920.1 or WP_000048659.1 or WP_001075665.1 or WP_000115947.1 | -
Aspartate 1-Decarboxylase | L-aspartate + H+ -> beta-alanine + CO2 | cytosol | 4.1.1.11, 4.1.1.15 | 1051346.3.170.peg | -
beta-Alanyl-N(pai)-methyl-L-histidine hydrolase | Anserine + H2O <-> 3-Methylhistidine + beta-alanine | cytosol | - | WP_000444585.1 | -
N-(D-1-carboxyethyl)-beta-alanine:NAD+ oxidoreductase(beta-alanine-forming) | beta-Alanopine + H2O + NAD+ <-> beta-alanine + H+ + NADH + Pyruvate | cytosol | - | EC950083_RS22985 or WP_000624372.1 | -
N-Acetyl-beta-alanine amidohydrolase | H2O + N-Acetyl-beta-alanine <-> Acetate + beta-alanine | cytosol | - | WP_001301829.1 or WP_000271153.1 or EC950083_RS20030 | -
beta-Alanyl-CoA cmmonia-lyase | beta-Alanyl-CoA <-> H+ + Ammonium + acryloyl-CoA(4-) | cytosol | - | EC950083_RS02575 or WP_001230096.1 | -
Beta-Aminopropion Aldehyde:NAD+ Oxidoreductase | beta-Aminopropion aldehyde + H2O + NAD+ -> beta-alanine + 2 H+ + NADH | cytosol | - | (WP_001301920.1 or WP_000153502.1 or WP_000115947.1 or WP_001075665.1 or WP_000048659.1) or EC950083_RS15260 | -

Subsystem: Beta-alanine metabolism